2-Oxocarboxylic acid metabolism - Methanococcus maripaludis C5
KEGG pathway mmq01210
Organism: Methanococcus maripaludis C5 (Prokaryotes > Archaea > Methanobacteriota > Methanococcus)
The steps and any description are KEGG's general ones. This genome's genes are matched to them by orthology.
Class: Pathway map

2-Oxocarboxylic acids, also called 2-oxo acids and alpha-keto acids, are the most elementary set of metabolites that includes pyruvate (2-oxopropanoate), 2-oxobutanoate, oxaloacetate (2-oxosuccinate) and 2-oxoglutarate. This diagram illustrates the architecture of chain extension and modification reaction modules for 2-oxocarboxylic acids. The chain extension module RM001 is a tricarboxylic pathway where acetyl-CoA derived carbon is used to extend the chain length by one. The chain modification modules RM002 (including RM032) and RM033, together with a reductive amination step (RC00006 or RC00036), generate basic and branched-chain amino acids, respectively. The modification module RM030 is used in the biosynthesis of glucosinolates, a class of plant secondary metabolites, for conversion to oxime followed by addition of thio-glucose moiety. Furthermore, the chain extension from 2-oxoadipate to 2-oxosuberate is followed by coenzyme B biosynthesis in methonogenic archaea.

## 2-Oxocarboxylic acid chain extension, 2-oxoglutarate => 2-oxoadipate => 2-oxopimelate => 2-oxosuberate (module M00608, complete in this genome)
Step 1: 2-Oxoglutarate + Acetyl-CoA => (R)-2-Hydroxybutane-1,2,4-tricarboxylate. Acetyl-CoA + H2O + 2-Oxoglutarate <=> (R)-2-Hydroxybutane-1,2,4-tricarboxylate + CoA (R00271, EC 2.3.3.14). Catalysed by methanogen homocitrate synthase: MmarC5_1522.
Step 2: (R)-2-Hydroxybutane-1,2,4-tricarboxylate => (Z)-But-1-ene-1,2,4-tricarboxylate. (R)-2-Hydroxybutane-1,2,4-tricarboxylate <=> (Z)-But-1-ene-1,2,4-tricarboxylate + H2O (R03444, EC 4.2.1.114). Catalysed by methanogen homoaconitase large subunit: MmarC5_0098; methanogen homoaconitase small subunit: MmarC5_1257.
Step 3: (Z)-But-1-ene-1,2,4-tricarboxylate => Homoisocitrate. Homoisocitrate <=> (Z)-But-1-ene-1,2,4-tricarboxylate + H2O (R04371, EC 4.2.1.114). Catalysed by methanogen homoaconitase large subunit: MmarC5_0098; methanogen homoaconitase small subunit: MmarC5_1257.
* Alternative to steps 2-3: (R)-2-Hydroxybutane-1,2,4-tricarboxylate <=> Homoisocitrate (R09720, EC 4.2.1.114). Catalysed by methanogen homoaconitase large subunit: MmarC5_0098; methanogen homoaconitase small subunit: MmarC5_1257.
Step 4: Homoisocitrate => 2-Oxoadipate. Homoisocitrate + NAD+ <=> 2-Oxoadipate + CO2 + NADH + H+ (R01934, EC 1.1.1.87). Catalysed by methanogen homoisocitrate dehydrogenase: MmarC5_0688.
Step 5: 2-Oxoadipate + Acetyl-CoA => (R)-(Homo)2-citrate. 2-Oxoadipate + Acetyl-CoA + H2O <=> (R)-(Homo)2-citrate + CoA (R08331, EC 2.3.3.-). Catalysed by methanogen homocitrate synthase: MmarC5_1522.
Step 6: (R)-(Homo)2-citrate => cis-(Homo)2-aconitate. (R)-(Homo)2-citrate <=> cis-(Homo)2-aconitate + H2O (R10392, EC 4.2.1.114). Catalysed by methanogen homoaconitase large subunit: MmarC5_0098; methanogen homoaconitase small subunit: MmarC5_1257.
Step 7: cis-(Homo)2-aconitate => (-)-threo-Iso(homo)2-citrate. cis-(Homo)2-aconitate + H2O <=> (-)-threo-Iso(homo)2-citrate (R10393, EC 4.2.1.114). Catalysed by methanogen homoaconitase large subunit: MmarC5_0098; methanogen homoaconitase small subunit: MmarC5_1257.
* Alternative to steps 6-7: (R)-(Homo)2-citrate <=> (-)-threo-Iso(homo)2-citrate (R10391, EC 4.2.1.114). Catalysed by methanogen homoaconitase large subunit: MmarC5_0098; methanogen homoaconitase small subunit: MmarC5_1257.
Step 8: (-)-threo-Iso(homo)2-citrate => 2-Oxopimelate. (-)-threo-Iso(homo)2-citrate + NAD+ <=> 2-Oxopimelate + CO2 + NADH + H+ (R08214, EC 1.1.1.-). Catalysed by methanogen homoisocitrate dehydrogenase: MmarC5_0688.
Step 9: 2-Oxopimelate + Acetyl-CoA => (R)-(Homo)3-citrate. 2-Oxopimelate + Acetyl-CoA + H2O <=> (R)-(Homo)3-citrate + CoA (R08332, EC 2.3.3.-). Catalysed by methanogen homocitrate synthase: MmarC5_1522.
Step 10: (R)-(Homo)3-citrate => cis-(Homo)3-aconitate. (R)-(Homo)3-citrate <=> cis-(Homo)3-aconitate + H2O (R10395, EC 4.2.1.114). Catalysed by methanogen homoaconitase large subunit: MmarC5_0098; methanogen homoaconitase small subunit: MmarC5_1257.
Step 11: cis-(Homo)3-aconitate => (-)-threo-Iso(homo)3-citrate. cis-(Homo)3-aconitate + H2O <=> (-)-threo-Iso(homo)3-citrate (R10396, EC 4.2.1.114). Catalysed by methanogen homoaconitase large subunit: MmarC5_0098; methanogen homoaconitase small subunit: MmarC5_1257.
* Alternative to steps 10-11: (R)-(Homo)3-citrate <=> (-)-threo-Iso(homo)3-citrate (R10394, EC 4.2.1.114). Catalysed by methanogen homoaconitase large subunit: MmarC5_0098; methanogen homoaconitase small subunit: MmarC5_1257.
Step 12: (-)-threo-Iso(homo)3-citrate => 2-Oxosuberate. (-)-threo-Iso(homo)3-citrate + NAD+ <=> 2-Oxosuberate + CO2 + NADH + H+ (R08215, EC 1.1.1.-). Catalysed by methanogen homoisocitrate dehydrogenase: MmarC5_0688.

## Valine/isoleucine biosynthesis, pyruvate => valine / 2-oxobutanoate => isoleucine (module M00019, complete in this genome)
Step 1: Pyruvate => (S)-2-Acetolactate. (S)-2-Acetolactate + CO2 <=> 2 Pyruvate (R00226, EC 2.2.1.6). Catalysed by acetolactate synthase I/II/III large subunit: MmarC5_0954, MmarC5_1534; acetolactate synthase I/III small subunit: MmarC5_0953.
Step 2: (S)-2-Acetolactate <=> 3-Hydroxy-3-methyl-2-oxobutanoic acid (R05071, EC 1.1.1.86). Catalysed by ketol-acid reductoisomerase: MmarC5_0922.
Step 3: 3-Hydroxy-3-methyl-2-oxobutanoic acid => (R)-2,3-Dihydroxy-3-methylbutanoate. (R)-2,3-Dihydroxy-3-methylbutanoate + NADP+ <=> 3-Hydroxy-3-methyl-2-oxobutanoic acid + NADPH + H+ (R04440, EC 1.1.1.86). Catalysed by ketol-acid reductoisomerase: MmarC5_0922.
* Alternative to steps 2-3: (S)-2-Acetolactate => (R)-2,3-Dihydroxy-3-methylbutanoate. (R)-2,3-Dihydroxy-3-methylbutanoate + NADP+ <=> (S)-2-Acetolactate + NADPH + H+ (R04439, EC 1.1.1.86). Catalysed by ketol-acid reductoisomerase: MmarC5_0922.
Step 4: (R)-2,3-Dihydroxy-3-methylbutanoate => 3-Methyl-2-oxobutanoic acid. (R)-2,3-Dihydroxy-3-methylbutanoate <=> 3-Methyl-2-oxobutanoic acid + H2O (R04441, EC 4.2.1.9). Catalysed by dihydroxy-acid dehydratase: MmarC5_1356.
Step 5: 3-Methyl-2-oxobutanoic acid <=> L-Valine. L-Valine + 2-Oxoglutarate <=> 3-Methyl-2-oxobutanoic acid + L-Glutamate (R01214, EC 2.6.1.42). Catalysed by branched-chain amino acid aminotransferase: MmarC5_1546.
Step 6: New starting compound: 2-Oxobutanoate => (S)-2-Aceto-2-hydroxybutanoate. Pyruvate + 2-Oxobutanoate <=> (S)-2-Aceto-2-hydroxybutanoate + CO2 (R08648, EC 2.2.1.6). Catalysed by acetolactate synthase I/II/III large subunit: MmarC5_0954, MmarC5_1534; acetolactate synthase I/III small subunit: MmarC5_0953.
Step 7: (S)-2-Aceto-2-hydroxybutanoate <=> (R)-3-Hydroxy-3-methyl-2-oxopentanoate (R05069, EC 1.1.1.86). Catalysed by ketol-acid reductoisomerase: MmarC5_0922.
Step 8: (R)-3-Hydroxy-3-methyl-2-oxopentanoate => (R)-2,3-Dihydroxy-3-methylpentanoate. (R)-2,3-Dihydroxy-3-methylpentanoate + NADP+ <=> (R)-3-Hydroxy-3-methyl-2-oxopentanoate + NADPH + H+ (R05068, EC 1.1.1.86). Catalysed by ketol-acid reductoisomerase: MmarC5_0922.
Step 9: (R)-2,3-Dihydroxy-3-methylpentanoate => (S)-3-Methyl-2-oxopentanoic acid. (R)-2,3-Dihydroxy-3-methylpentanoate <=> (S)-3-Methyl-2-oxopentanoic acid + H2O (R05070, EC 4.2.1.9). Catalysed by dihydroxy-acid dehydratase: MmarC5_1356.
Step 10: (S)-3-Methyl-2-oxopentanoic acid <=> L-Isoleucine. L-Isoleucine + 2-Oxoglutarate <=> (S)-3-Methyl-2-oxopentanoic acid + L-Glutamate (R02199, EC 2.6.1.42). Catalysed by branched-chain amino acid aminotransferase: MmarC5_1546.

## Ornithine biosynthesis, glutamate => ornithine (module M00028, complete in this genome)
Step 1: L-Glutamate => N-Acetyl-L-glutamate. Acetyl-CoA + L-Glutamate <=> CoA + N-Acetyl-L-glutamate (R00259, EC 2.3.1.1). Catalysed by glutamate N-acetyltransferase / amino-acid N-acetyltransferase: MmarC5_0705.
Step 2: N-Acetyl-L-glutamate => N-Acetyl-L-glutamate 5-phosphate. ATP + N-Acetyl-L-glutamate <=> ADP + N-Acetyl-L-glutamate 5-phosphate (R02649, EC 2.7.2.8). Catalysed by acetylglutamate kinase: MmarC5_1614.
Step 3: N-Acetyl-L-glutamate 5-phosphate => N-Acetyl-L-glutamate 5-semialdehyde. N-Acetyl-L-glutamate 5-semialdehyde + Orthophosphate + NADP+ <=> N-Acetyl-L-glutamate 5-phosphate + NADPH + H+ (R03443, EC 1.2.1.38). Catalysed by N-acetyl-gamma-glutamyl-phosphate reductase: MmarC5_1562.
Step 4: N-Acetyl-L-glutamate 5-semialdehyde => N-Acetylornithine. N-Acetylornithine + 2-Oxoglutarate <=> N-Acetyl-L-glutamate 5-semialdehyde + L-Glutamate (R02283, EC 2.6.1.11). Catalysed by acetylornithine/N-succinyldiaminopimelate aminotransferase: MmarC5_0483.
Step 5: N-Acetylornithine => L-Ornithine. N-Acetylornithine + L-Glutamate <=> L-Ornithine + N-Acetyl-L-glutamate (R02282, EC 2.3.1.35). Catalysed by glutamate N-acetyltransferase / amino-acid N-acetyltransferase: MmarC5_0705.

## Isoleucine biosynthesis, pyruvate => 2-oxobutanoate (module M00535, complete in this genome)
Step 1: Pyruvate => (R)-2-Methylmalate. Acetyl-CoA + Pyruvate + H2O <=> (R)-2-Methylmalate + CoA (R07399, EC 2.3.3.21). Catalysed by (R)-citramalate synthase: MmarC5_0576.
Step 2: (R)-2-Methylmalate => 2-Methylmaleate. (R)-2-Methylmalate <=> 2-Methylmaleate + H2O (R03896, EC 4.2.1.35). Catalysed by 3-isopropylmalate/(R)-2-methylmalate dehydratase large subunit: MmarC5_0436; 3-isopropylmalate/(R)-2-methylmalate dehydratase small subunit: MmarC5_1540.
Step 3: 2-Methylmaleate => D-erythro-3-Methylmalate. 2-Methylmaleate + H2O <=> D-erythro-3-Methylmalate (R03898, EC 4.2.1.35). Catalysed by 3-isopropylmalate/(R)-2-methylmalate dehydratase large subunit: MmarC5_0436; 3-isopropylmalate/(R)-2-methylmalate dehydratase small subunit: MmarC5_1540.
Step 4: D-erythro-3-Methylmalate => 2-Oxobutanoate. 2-Oxobutanoate + CO2 + NADH + H+ <=> D-erythro-3-Methylmalate + NAD+ (R00994, EC 1.1.1.85). Catalysed by 3-isopropylmalate dehydrogenase: MmarC5_1068.

## Leucine biosynthesis, 2-oxoisovalerate => 2-oxoisocaproate (module M00432, complete in this genome)
Step 1: 3-Methyl-2-oxobutanoic acid + Acetyl-CoA => alpha-Isopropylmalate. alpha-Isopropylmalate + CoA <=> Acetyl-CoA + 3-Methyl-2-oxobutanoic acid + H2O (R01213, EC 2.3.3.13). Catalysed by 2-isopropylmalate synthase: MmarC5_0531.
Step 2: alpha-Isopropylmalate => (2R,3S)-3-Isopropylmalate. alpha-Isopropylmalate <=> 2-Isopropylmaleate + H2O (R03968, EC 4.2.1.33). Catalysed by 3-isopropylmalate/(R)-2-methylmalate dehydratase large subunit: MmarC5_0436; 3-isopropylmalate/(R)-2-methylmalate dehydratase small subunit: MmarC5_1540. Then: (2R,3S)-3-Isopropylmalate <=> 2-Isopropylmaleate + H2O (R04001, EC 4.2.1.33). Catalysed by 3-isopropylmalate/(R)-2-methylmalate dehydratase large subunit: MmarC5_0436; 3-isopropylmalate/(R)-2-methylmalate dehydratase small subunit: MmarC5_1540.
Step 3: (2R,3S)-3-Isopropylmalate => 4-Methyl-2-oxopentanoate. (2R,3S)-3-Isopropylmalate + NAD+ <=> (2S)-2-Isopropyl-3-oxosuccinate + NADH + H+ (R04426, EC 1.1.1.85). Catalysed by 3-isopropylmalate dehydrogenase: MmarC5_1068. Then: 4-Methyl-2-oxopentanoate + CO2 <=> (2S)-2-Isopropyl-3-oxosuccinate (R01652). Non-enzymatic.

## Further reactions
* L-Aspartate => 4-Phospho-L-aspartate. ATP + L-Aspartate <=> ADP + 4-Phospho-L-aspartate (R00480, EC 2.7.2.4). Catalysed by aspartate kinase: MmarC5_0577.
* 4-Phospho-L-aspartate => L-Aspartate 4-semialdehyde. L-Aspartate 4-semialdehyde + Orthophosphate + NADP+ <=> 4-Phospho-L-aspartate + NADPH + H+ (R02291, EC 1.2.1.11). Catalysed by aspartate-semialdehyde dehydrogenase: MmarC5_0187.
* 2-Oxoglutarate <=> L-Glutamate. L-Alanine + 2-Oxoglutarate <=> Pyruvate + L-Glutamate (R00258, EC 2.6.1.2). Catalysed by alanine-synthesizing transaminase: MmarC5_0182.
* Links 2-Oxoglutarate + L-Phenylalanine and L-Glutamate + Phenylpyruvate. L-Phenylalanine + 2-Oxoglutarate <=> Phenylpyruvate + L-Glutamate (R00694, EC 2.6.1.1). Catalysed by aspartate aminotransferase: MmarC5_0517.
* Links 2-Oxoglutarate + L-Tyrosine and L-Glutamate + 3-(4-Hydroxyphenyl)pyruvate. L-Tyrosine + 2-Oxoglutarate <=> 3-(4-Hydroxyphenyl)pyruvate + L-Glutamate (R00734, EC 2.6.1.1). Catalysed by aspartate aminotransferase: MmarC5_0517.
* 2-Oxoglutarate => Succinyl-CoA. 2 Reduced ferredoxin + Succinyl-CoA + CO2 + 2 H+ <=> 2 Oxidized ferredoxin + 2-Oxoglutarate + CoA (R01197, EC 1.2.7.11, 1.2.7.3). Catalysed by 2-oxoglutarate/2-oxoacid ferredoxin oxidoreductase subunit alpha: MmarC5_1368, MmarC5_1681; 2-oxoglutarate/2-oxoacid ferredoxin oxidoreductase subunit beta: MmarC5_0277, MmarC5_1369; 2-oxoglutarate ferredoxin oxidoreductase subunit delta: MmarC5_1719; 2-oxoglutarate ferredoxin oxidoreductase subunit gamma: MmarC5_0278.
* 2-Oxoglutarate => Succinyl-CoA. 2-Oxoglutarate + CoA + NAD+ <=> Succinyl-CoA + CO2 + NADH + H+ (R08549, EC 1.2.1.105). Catalysed by dihydrolipoyl dehydrogenase: MmarC5_0261.
* Homoisocitrate => Oxaloglutarate. Homoisocitrate + NAD+ <=> Oxaloglutarate + NADH + H+ (R04862, EC 1.1.1.87). Catalysed by methanogen homoisocitrate dehydrogenase: MmarC5_0688.
* Oxaloglutarate => 2-Oxoadipate. Oxaloglutarate <=> 2-Oxoadipate + CO2 (R01936, EC 1.1.1.87). Catalysed by methanogen homoisocitrate dehydrogenase: MmarC5_0688.
* 2-Oxoadipate => Glutaryl-CoA. 2-Oxoadipate + CoA + NAD+ <=> Glutaryl-CoA + CO2 + NADH + H+ (R01933, EC 1.2.1.-). Catalysed by dihydrolipoyl dehydrogenase: MmarC5_0261.
* 2-Oxoadipate <=> L-2-Aminoadipate. L-2-Aminoadipate + 2-Oxoglutarate <=> 2-Oxoadipate + L-Glutamate (R01939, EC 2.6.1.39). Catalysed by 2-aminoadipate transaminase: MmarC5_1580.
* Pyruvate => Acetyl-CoA. Pyruvate + CoA + NAD+ <=> Acetyl-CoA + CO2 + NADH + H+ (R00209, EC 1.2.1.104). Catalysed by dihydrolipoyl dehydrogenase: MmarC5_0261.
* Pyruvate => Acetyl-CoA. 2 Reduced ferredoxin + Acetyl-CoA + CO2 + 2 H+ <=> 2 Oxidized ferredoxin + Pyruvate + CoA (R01196, EC 1.2.7.1, 1.2.7.11). Catalysed by pyruvate ferredoxin oxidoreductase alpha subunit: MmarC5_0072; pyruvate ferredoxin oxidoreductase beta subunit: MmarC5_0073; pyruvate ferredoxin oxidoreductase delta subunit: MmarC5_0071; pyruvate ferredoxin oxidoreductase gamma subunit: MmarC5_0070; 2-oxoglutarate/2-oxoacid ferredoxin oxidoreductase subunit alpha: MmarC5_1368, MmarC5_1681; 2-oxoglutarate/2-oxoacid ferredoxin oxidoreductase subunit beta: MmarC5_0277, MmarC5_1369.
* (S)-2-Acetolactate => (R)-Acetoin. (S)-2-Acetolactate <=> (R)-Acetoin + CO2 (R02948, EC 4.1.1.5). Catalysed by acetolactate decarboxylase: MmarC5_0992.
* 3-Methyl-2-oxobutanoic acid => 2-Methylpropanoyl-CoA. 3-Methyl-2-oxobutanoic acid + CoA + NAD+ <=> 2-Methylpropanoyl-CoA + CO2 + NADH + H+ (R01210, EC 1.2.1.25). Catalysed by dihydrolipoyl dehydrogenase: MmarC5_0261.
* 3-Methyl-2-oxobutanoic acid => 2-Methylpropanoyl-CoA. 3-Methyl-2-oxobutanoic acid + CoA + 2 Oxidized ferredoxin <=> 2-Methylpropanoyl-CoA + CO2 + 2 Reduced ferredoxin + H+ (R07160, EC 1.2.7.7). Catalysed by 2-oxoisovalerate ferredoxin oxidoreductase alpha subunit: MmarC5_0319; 2-oxoisovalerate ferredoxin oxidoreductase beta subunit: MmarC5_0320; 2-oxoisovalerate ferredoxin oxidoreductase delta subunit: MmarC5_0318.
* 2-Oxobutanoate => Propanoyl-CoA. 2 Oxidized ferredoxin + 2-Oxobutanoate + CoA <=> 2 Reduced ferredoxin + Propanoyl-CoA + CO2 + 2 H+ (R01199, EC 1.2.7.1). Catalysed by pyruvate ferredoxin oxidoreductase alpha subunit: MmarC5_0072; pyruvate ferredoxin oxidoreductase beta subunit: MmarC5_0073; pyruvate ferredoxin oxidoreductase delta subunit: MmarC5_0071; pyruvate ferredoxin oxidoreductase gamma subunit: MmarC5_0070.
* 2-Oxobutanoate <=> (S)-2-Aminobutanoate. (S)-2-Aminobutanoate + 2-Oxoglutarate <=> 2-Oxobutanoate + L-Glutamate (R10991, EC 2.6.1.42). Catalysed by branched-chain amino acid aminotransferase: MmarC5_1546.
* (S)-3-Methyl-2-oxopentanoic acid => (S)-2-Methylbutanoyl-CoA. (S)-3-Methyl-2-oxopentanoic acid + CoA + NAD+ <=> (S)-2-Methylbutanoyl-CoA + CO2 + NADH + H+ (R03171, EC 1.2.1.25). Catalysed by dihydrolipoyl dehydrogenase: MmarC5_0261.
* (S)-3-Methyl-2-oxopentanoic acid => (S)-2-Methylbutanoyl-CoA. (S)-3-Methyl-2-oxopentanoic acid + CoA + 2 Oxidized ferredoxin <=> (S)-2-Methylbutanoyl-CoA + CO2 + 2 Reduced ferredoxin + H+ (R08567, EC 1.2.7.7). Catalysed by 2-oxoisovalerate ferredoxin oxidoreductase alpha subunit: MmarC5_0319; 2-oxoisovalerate ferredoxin oxidoreductase beta subunit: MmarC5_0320; 2-oxoisovalerate ferredoxin oxidoreductase delta subunit: MmarC5_0318.
* Oxaloacetate <=> L-Aspartate. L-Aspartate + 2-Oxoglutarate <=> Oxaloacetate + L-Glutamate (R00355, EC 2.6.1.1). Catalysed by aspartate aminotransferase: MmarC5_0517.
* alpha-Isopropylmalate => (2R,3S)-3-Isopropylmalate. (2R,3S)-3-Isopropylmalate <=> alpha-Isopropylmalate (R10170, EC 4.2.1.33). Catalysed by 3-isopropylmalate/(R)-2-methylmalate dehydratase large subunit: MmarC5_0436; 3-isopropylmalate/(R)-2-methylmalate dehydratase small subunit: MmarC5_1540.
* (2R,3S)-3-Isopropylmalate => 4-Methyl-2-oxopentanoate. (2R,3S)-3-Isopropylmalate + NAD+ <=> 4-Methyl-2-oxopentanoate + CO2 + NADH + H+ (R10052, EC 1.1.1.85). Catalysed by 3-isopropylmalate dehydrogenase: MmarC5_1068.
* 4-Methyl-2-oxopentanoate <=> L-Leucine. L-Leucine + 2-Oxoglutarate <=> 4-Methyl-2-oxopentanoate + L-Glutamate (R01090, EC 2.6.1.42). Catalysed by branched-chain amino acid aminotransferase: MmarC5_1546.
* 4-Methyl-2-oxopentanoate => 3-Methylbutanoyl-CoA. 4-Methyl-2-oxopentanoate + CoA + NAD+ <=> 3-Methylbutanoyl-CoA + CO2 + NADH + H+ (R01651, EC 1.2.1.25). Catalysed by dihydrolipoyl dehydrogenase: MmarC5_0261.
* 4-Methyl-2-oxopentanoate => 3-Methylbutanoyl-CoA. 4-Methyl-2-oxopentanoate + CoA + 2 Oxidized ferredoxin <=> 3-Methylbutanoyl-CoA + CO2 + 2 Reduced ferredoxin + H+ (R08566, EC 1.2.7.7). Catalysed by 2-oxoisovalerate ferredoxin oxidoreductase alpha subunit: MmarC5_0319; 2-oxoisovalerate ferredoxin oxidoreductase beta subunit: MmarC5_0320; 2-oxoisovalerate ferredoxin oxidoreductase delta subunit: MmarC5_0318.
* L-Alanine <=> Pyruvate. L-Alanine + Glyoxylate <=> Pyruvate + Glycine (R00369, EC 2.6.1.-). Catalysed by 2-aminoadipate transaminase: MmarC5_1580.
* 2-(2'-Methylthio)ethylmalic acid <=> 3-(2'-Methylthio)ethylmalic acid (R08620, EC 4.2.1.170). Catalysed by 3-isopropylmalate/(R)-2-methylmalate dehydratase large subunit: MmarC5_0436.
* Links 2-Oxo-5-methylthiopentanoic acid and Homomethionine. 2-Oxo-5-methylthiopentanoic acid + L-Amino acid <=> Homomethionine + 2-Oxo acid (R08622, EC 2.6.1.-). Catalysed by branched-chain amino acid aminotransferase: MmarC5_1546.
* 2-(3'-Methylthio)propylmalic acid <=> 3-(3'-Methylthio)propylmalic acid (R08624, EC 4.2.1.170). Catalysed by 3-isopropylmalate/(R)-2-methylmalate dehydratase large subunit: MmarC5_0436.
* Links 2-Oxo-6-methylthiohexanoic acid and Dihomomethionine. 2-Oxo-6-methylthiohexanoic acid + L-Amino acid <=> Dihomomethionine + 2-Oxo acid (R08626, EC 2.6.1.-). Catalysed by branched-chain amino acid aminotransferase: MmarC5_1546.
* 2-(4'-Methylthio)butylmalic acid <=> 3-(4'-Methylthio)butylmalic acid (R08628, EC 4.2.1.170). Catalysed by 3-isopropylmalate/(R)-2-methylmalate dehydratase large subunit: MmarC5_0436.
* 2-(5'-Methylthio)pentylmalic acid <=> 3-(5'-Methylthio)pentylmalic acid (R08634, EC 4.2.1.170). Catalysed by 3-isopropylmalate/(R)-2-methylmalate dehydratase large subunit: MmarC5_0436.
* 2-(6'-Methylthio)hexylmalic acid <=> 3-(6'-Methylthio)hexylmalic acid (R08641, EC 4.2.1.170). Catalysed by 3-isopropylmalate/(R)-2-methylmalate dehydratase large subunit: MmarC5_0436.
* 2-(7'-Methylthio)heptylmalic acid <=> 3-(7'-Methylthio)heptylmalic acid (R08645, EC 4.2.1.170). Catalysed by 3-isopropylmalate/(R)-2-methylmalate dehydratase large subunit: MmarC5_0436.

## Modules complete in this genome
* Valine/isoleucine biosynthesis, pyruvate => valine / 2-oxobutanoate => isoleucine (M00019)
* Ornithine biosynthesis, glutamate => ornithine (M00028)
* Isoleucine biosynthesis, pyruvate => 2-oxobutanoate (M00535)
* 2-Oxocarboxylic acid chain extension, 2-oxoglutarate => 2-oxoadipate => 2-oxopimelate => 2-oxosuberate (M00608)
* Leucine biosynthesis, 2-oxoisovalerate => 2-oxoisocaproate (M00432)
* Pyruvate oxidation, pyruvate => acetyl-CoA (M00307)

## Related pathways
* Citrate cycle (TCA cycle); Arginine biosynthesis; Alanine, aspartate and glutamate metabolism; Glycine, serine and threonine metabolism; Cysteine and methionine metabolism; Valine, leucine and isoleucine biosynthesis; Lysine biosynthesis; Lysine degradation; Pyruvate metabolism; Propanoate metabolism; Methane metabolism
